MGYG000316425.gff (ParkinsonLab/ChickenGIT_modeling): glycolysis I (from glucose 6-phosphate)
Organism: an organism or community that the file does not name
8 reactions and 5 genes.
The model file names no subsystems; reactions are grouped by the subsystem or pathway that their identifiers have in BiGG, VMH, KEGG or MetaCyc, so a group may be only a fragment of its pathway.

- D-fructose-1,6-bisphosphate ⇌ Glyceraldehyde3-phosphate + Glycerone-phosphate in the cytosol. D-fructose-1,6-bisphosphate D-glyceraldehyde-3-phosphate-lyase (glycerone-phosphate-forming) (EC 4.1.2.13, 4.1.2.7), encoded by MGYG000316425_2_72092_73003. KEGG R01068; MetaNetX MNXR99459.
- Glyceraldehyde3-phosphate ⇌ Glycerone-phosphate in the cytosol. D-glyceraldehyde-3-phosphate aldose-ketose-isomerase (EC 5.3.1.1), encoded by MGYG000316425_21_3491_2763. KEGG R01015; MetaNetX MNXR104918.
- Sedoheptulose 1,7-bisphosphate ⇌ Glycerone-phosphate + D-Erythrose4-phosphate in the cytosol. Sedoheptulose 1,7-bisphosphate D-glyceraldehyde-3-phosphate-lyase (EC 4.1.2.13, 4.1.2.7), encoded by MGYG000316425_2_72092_73003. KEGG R01829; MetaNetX MNXR99461.
- D-fructose-1-phosphate ⇌ Glycerone-phosphate + D-Glyceraldehyde in the cytosol. D-Fructose 1-phosphate D-glyceraldehyde-3-phosphate-lyase (EC 4.1.2.13, 4.1.2.7), encoded by MGYG000316425_2_72092_73003. KEGG R02568; MetaNetX MNXR99460.
- 1,6-di-O-phosphonato-beta-D-fructofuranose ⇌ Glyceraldehyde3-phosphate + Glycerone-phosphate in the cytosol. beta-D-fructose-1,6-bisphosphate D-glyceraldehyde-3-phosphate-lyase (glycerone-phosphate-forming) (EC 4.1.2.13, 4.1.2.7), encoded by MGYG000316425_2_72092_73003.
- Phosphate + NAD + Glyceraldehyde3-phosphate ⇌ H+ + NADH + 1,3-Bisphospho-D-glycerate in the cytosol. D-Glyceraldehyde-3-phosphate:NAD+ oxidoreductase(phosphorylating) (EC 1.2.1.12), encoded by MGYG000316425_5_33848_34825. KEGG R01061; MetaNetX MNXR100040.
- ATP + 3-Phosphoglycerate ⇌ ADP + 1,3-Bisphospho-D-glycerate in the cytosol. ATP:3-phospho-D-glycerate 1-phosphotransferase (EC 2.7.2.3), encoded by MGYG000316425_21_4672_3503. KEGG R01512; MetaNetX MNXR102538.
- 2-Phospho-D-glycerate ⇌ 3-Phosphoglycerate in the cytosol. 2-Phospho-D-glycerate 2,3-phosphomutase (EC 5.4.2.12), encoded by MGYG000316425_6_23467_24948. KEGG R01518; MetaNetX MNXR102547.